AGORA 1.03 Fusobacterium sp. 4_8: Vitamin B2 metabolism
Organism: Fusobacterium sp. 4_8
10 reactions and 6 genes.

reaction | equation | compartment | EC | gene rule | PMID
DB4PS: 3,4-Dihydroxy-2-butanone-4-phosphate synthase | D-ribulose 5-phosphate(2-) => 3,4-dihydroxy-2-butanone 4-phosphate + Formate + H+ | cytosol | 4.1.99.12 | 469607.5.peg.1858 and 469607.5.peg.1858 | -
RBFSa: riboflavin synthase | 4-(1-D-Ribitylamino)-5-aminouracil + 3,4-dihydroxy-2-butanone 4-phosphate => 6,7-Dimethyl-8-(1-D-ribityl)lumazine + 2 H2O + phosphate | cytosol | 2.5.1.78, 2.5.1.9 | 469607.5.peg.1855 | -
RBFSb: riboflavin synthase | 2 6,7-Dimethyl-8-(1-D-ribityl)lumazine => 4-(1-D-Ribitylamino)-5-aminouracil + Riboflavin | cytosol | 2.5.1.9 | 469607.5.peg.1857 | -
RBFK: Riboflavin Kinase | ATP + Riboflavin => ADP + FMN + H+ | cytosol | 2.7.1.26 | 469607.5.peg.867 and 469607.5.peg.867 | -
FMNAT: FMN Adenylyltransferase | ATP + FMN + H+ => FAD + Diphosphate | cytosol | 2.7.7.2 | 469607.5.peg.867 and 469607.5.peg.867 | -
GTPCII: GTP cyclohydrolase II | GTP + 3 H2O => 2,5-Diamino-6-hydroxy-4-(5-phosphoribosylamino)-pyrimidine + Formate + 2 H+ + Diphosphate | cytosol | - | 469607.5.peg.1858 | -
DHPPDA: diaminohydroxyphosphoribosylaminopyrimidine deaminase | 2,5-Diamino-6-hydroxy-4-(5-phosphoribosylamino)-pyrimidine + H2O + H+ => 5-Amino-6-(5-phosphoribosylamino)uracil + Ammonium | cytosol | - | 469607.5.peg.1856 and 469607.5.peg.1856 | -
APRAUR: 5-amino-6-(5-phosphoribosylamino)uracil reductase | 5-Amino-6-(5-phosphoribosylamino)uracil + H+ + NADPH => 5-Amino-6-(5-phosphoribitylamino)uracil + NADP+ | cytosol | 1.1.1.193 | 469607.5.peg.1856 | -
PMDPHT: pyrimidine phosphatase | 5-Amino-6-(5-phosphoribitylamino)uracil + H2O => 4-(1-D-Ribitylamino)-5-aminouracil + phosphate | cytosol | 3.1.3.-, 3.1.3.104 | - | -
GTPDPK: GTP diphosphokinase | ATP + GTP => AMP + Guanosine 3-diphosphate 5-triphosphate + H+ | cytosol | 2.7.6.5 | 469607.5.peg.1805 | -

Genes: 469607.5.peg.1856, 469607.5.peg.1858, 469607.5.peg.867, 469607.5.peg.1805, 469607.5.peg.1855, 469607.5.peg.1857